A KEGG organism pathway
Organism: Listeria monocytogenes CFSAN006122 (Prokaryotes > Bacteria > Bacilli > Listeria)
Projected from a reference pathway through KEGG orthologs, so not all of it need apply to this organism.

Reaction sequence 1
Step 1: beta-D-Glucose 6-phosphate => D-Glucono-1,5-lactone 6-phosphate. beta-D-Glucose 6-phosphate + NADP+ <=> D-Glucono-1,5-lactone 6-phosphate + NADPH + H+ (R02736, EC 1.1.1.363, 1.1.1.49). Catalysed by glucose-6-phosphate 1-dehydrogenase: Y193_05690. Alternatively: beta-D-Glucose 6-phosphate + NAD+ <=> D-Glucono-1,5-lactone 6-phosphate + NADH + H+ (R10907, EC 1.1.1.363). Catalysed by glucose-6-phosphate 1-dehydrogenase: Y193_05690.
Step 2: D-Glucono-1,5-lactone 6-phosphate => 6-Phospho-D-gluconate. D-Glucono-1,5-lactone 6-phosphate + H2O <=> 6-Phospho-D-gluconate (R02035, EC 3.1.1.31). Catalysed by 6-phosphogluconolactonase: Y193_12945.
Step 3: 6-Phospho-D-gluconate => D-Ribulose 5-phosphate. 6-Phospho-D-gluconate + NADP+ <=> D-Ribulose 5-phosphate + CO2 + NADPH + H+ (R01528, EC 1.1.1.44). Catalysed by 6-phosphogluconate dehydrogenase: gndA (Y193_08825). Alternatively: 6-Phospho-D-gluconate + NAD+ <=> D-Ribulose 5-phosphate + CO2 + NADH + H+ (R10221, EC 1.1.1.343). Catalysed by 6-phosphogluconate dehydrogenase: gndA.
Step 4: D-Ribulose 5-phosphate <=> D-Xylulose 5-phosphate (R01529, EC 5.1.3.1). Catalysed by ribulose-phosphate 3-epimerase: Y193_02300, Y193_02310, Y193_06475, rpe (Y193_13205), Y193_13235.
Step 5: From the product of step 3: D-Ribulose 5-phosphate <=> D-Ribose 5-phosphate. D-Ribose 5-phosphate <=> D-Ribulose 5-phosphate (R01056, EC 5.3.1.6). Catalysed by ribose 5-phosphate isomerase A: rpiA (Y193_10870); ribose 5-phosphate isomerase B: rpiB (Y193_02230), rpiB (Y193_02295), rpiB (Y193_13240), rpiB (Y193_14060).
Step 6: D-Ribose 5-phosphate + D-Xylulose 5-phosphate <=> Sedoheptulose 7-phosphate + D-Glyceraldehyde 3-phosphate. Sedoheptulose 7-phosphate + D-Glyceraldehyde 3-phosphate <=> D-Ribose 5-phosphate + D-Xylulose 5-phosphate (R01641, EC 2.2.1.1). Catalysed by transketolase: tkt (Y193_02305), tkt (Y193_09180), Y193_10575, Y193_10580, tkt (Y193_14075).
Step 7: Sedoheptulose 7-phosphate + D-Glyceraldehyde 3-phosphate <=> D-Erythrose 4-phosphate + D-Fructose 6-phosphate (R08575, EC 2.2.1.2). Catalysed by transaldolase: fsa (Y193_01870), fsa (Y193_14070).
Step 8: D-Erythrose 4-phosphate + D-Xylulose 5-phosphate <=> D-Fructose 6-phosphate + D-Glyceraldehyde 3-phosphate. D-Fructose 6-phosphate + D-Glyceraldehyde 3-phosphate <=> D-Erythrose 4-phosphate + D-Xylulose 5-phosphate (R01067, EC 2.2.1.1). Catalysed by transketolase: tkt, Y193_10575, Y193_10580.
Step 9: D-Fructose 6-phosphate <=> alpha-D-Glucose 6-phosphate. alpha-D-Glucose 6-phosphate <=> D-Fructose 6-phosphate (R13199, EC 5.3.1.9). Catalysed by glucose-6-phosphate isomerase: Y193_03880.
Step 10: alpha-D-Glucose 6-phosphate <=> beta-D-Glucose 6-phosphate (R02739, EC 5.3.1.9). Catalysed by glucose-6-phosphate isomerase: Y193_03880.

Reaction sequence 2 (genes listed for only part of it)
Step 1: D-Ribulose 5-phosphate + Formaldehyde <=> D-arabino-Hex-3-ulose 6-phosphate. Reaction R05338. No gene is listed for this step.
Step 2: D-arabino-Hex-3-ulose 6-phosphate <=> D-Fructose 6-phosphate. Reaction R05339. No gene is listed for this step.
Step 3: D-Fructose 6-phosphate => D-Fructose 1,6-bisphosphate. ATP + D-Fructose 6-phosphate <=> ADP + D-Fructose 1,6-bisphosphate (R00756, EC 2.7.1.11). Catalysed by 6-phosphofructokinase 1: Y193_07845.
Step 4: D-Fructose 1,6-bisphosphate <=> D-Glyceraldehyde 3-phosphate. D-Fructose 1,6-bisphosphate <=> Glycerone phosphate + D-Glyceraldehyde 3-phosphate (R01068, EC 4.1.2.13). Catalysed by fructose-bisphosphate aldolase, class II: Y193_04820, Y193_04825, Y193_13985.

Further reactions
* D-Ribose 5-phosphate <=> 5-Phospho-alpha-D-ribose 1-diphosphate. ATP + D-Ribose 5-phosphate <=> AMP + 5-Phospho-alpha-D-ribose 1-diphosphate (R01049, EC 2.7.6.1). Catalysed by ribose-phosphate pyrophosphokinase: Y193_00220, prs (Y193_13185).
* D-Fructose 1,6-bisphosphate => D-Fructose 6-phosphate. D-Fructose 1,6-bisphosphate + H2O <=> D-Fructose 6-phosphate + Orthophosphate (R00762, EC 3.1.3.11). Catalysed by fructose-1,6-bisphosphatase III: Y193_11630.
* alpha-D-Glucose 6-phosphate <=> beta-D-Fructose 6-phosphate (R02740, EC 5.3.1.9). Catalysed by glucose-6-phosphate isomerase: Y193_03880.
* D-Gluconic acid => 6-Phospho-D-gluconate. ATP + D-Gluconic acid <=> ADP + 6-Phospho-D-gluconate (R01737, EC 2.7.1.12). Catalysed by gluconokinase: Y193_02025.
* alpha-D-Ribose 1-phosphate <=> D-Ribose 5-phosphate (R01057, EC 5.4.2.2, 5.4.2.7). Catalysed by phosphoglucomutase: Y193_03340; phosphopentomutase: deoB (Y193_05780).
* 2-Deoxy-D-ribose 1-phosphate <=> 2-Deoxy-D-ribose 5-phosphate (R02749, EC 5.4.2.7). Catalysed by phosphopentomutase: deoB.
* 2-Deoxy-D-ribose 5-phosphate <=> D-Glyceraldehyde 3-phosphate. 2-Deoxy-D-ribose 5-phosphate <=> D-Glyceraldehyde 3-phosphate + Acetaldehyde (R01066, EC 4.1.2.4). Catalysed by deoxyribose-phosphate aldolase: deoC (Y193_05605).

This pathway is Pentose phosphate pathway - Listeria monocytogenes CFSAN006122.
KEGG pathway lmv00030
Class: Metabolism > Carbohydrate metabolism

The pentose phosphate pathway is a process of glucose turnover that produces NADPH as reducing equivalents and pentoses as essential parts of nucleotides. There are two different phases in the pathway. One is irreversible oxidative phase in which glucose-6P is converted to ribulose-5P by oxidative decarboxylation, and NADPH is generated. The other is reversible non-oxidative phase in which phosphorylated sugars are interconverted to generate xylulose-5P, ribulose-5P, and ribose-5P. Phosphoribosyl pyrophosphate (PRPP) formed from ribose-5P is an activated compound used in the biosynthesis of histidine and purine/pyrimidine nucleotides. This pathway map also shows the Entner-Doudoroff pathway where 6-P-gluconate is dehydrated and then cleaved into pyruvate and glyceraldehyde-3P.

Modules complete in this genome
* Pentose phosphate pathway (Pentose phosphate cycle) (M00004)
* PRPP biosynthesis, ribose-5P => PRPP (M00005)
* Pentose phosphate pathway, oxidative phase, glucose-6P => ribulose-5P (M00006)
* Pentose phosphate pathway, non-oxidative phase, fructose-6P => ribose-5P (M00007)
